One subsystem of Brevundimonas-naejangsanensis (paromita98/RECONSTRUCTION-OF-GENOME-SCALE-METABOLIC-MODEL), a genome-scale metabolic model of Brevundimonas naejangsanensis: 5 reactions and 1 gene.

reaction | equation | compartment | EC | gene rule | PMID
D-Glucitol:NAD+ 2-oxidoreductase | NAD + Sorbitol ⇌ H+ + NADH + D-Fructose | cytosol | 1.1.1.14 | - | -
ATP:D-fructose 6-phosphotransferase | ATP + D-Fructose → H+ + ADP + D-fructose-6-phosphate | cytosol | 2.7.1.4 | NZ_CP032707_1_392495_393379 | -
ATP:D-fructose 6-phosphotransferase | ATP + D-Fructose → H+ + ADP + 6-O-phosphonato-beta-D-fructofuranose | cytosol | 2.7.1.4 | NZ_CP032707_1_392495_393379 | -
L-iditol:NAD+ 2-oxidoreductase | NAD + L-Iditol ⇌ H+ + NADH + L-Sorbose | cytosol | 1.1.1.14 | - | -
ATP:D-fructose 6-phosphotransferase | ATP + FRUCTOSE → H+ + ADP + 6-O-phosphonato-beta-D-fructofuranose | cytosol | 2.7.1.4 | NZ_CP032707_1_392495_393379 | -

Subsystem: D-sorbitol degradation I